# Glycine, serine and threonine metabolism - Bordetella pertussis Tohama I
KEGG pathway bpe00260
Organism: Bordetella pertussis Tohama I (Prokaryotes > Bacteria > Betaproteobacteria > Bordetella)
Derived from the reference map by orthology, which does not show that the pathway is active here.
Class: Metabolism > Amino acid metabolism

[Threonine biosynthesis, aspartate => homoserine => threonine (module M00018, complete in this genome)]
1. L-Aspartate => 4-Phospho-L-aspartate. ATP + L-Aspartate <=> ADP + 4-Phospho-L-aspartate (R00480, EC 2.7.2.4). Catalysed by aspartate kinase: ask (BP1913).
2. 4-Phospho-L-aspartate => L-Aspartate 4-semialdehyde. L-Aspartate 4-semialdehyde + Orthophosphate + NADP+ <=> 4-Phospho-L-aspartate + NADPH + H+ (R02291, EC 1.2.1.11). Catalysed by aspartate-semialdehyde dehydrogenase: asd (BP1484).
3. L-Aspartate 4-semialdehyde <=> L-Homoserine. L-Homoserine + NAD+ <=> L-Aspartate 4-semialdehyde + NADH + H+ (R01773, EC 1.1.1.3). Catalysed by homoserine dehydrogenase: BP2784. Alternatively: L-Homoserine + NADP+ <=> L-Aspartate 4-semialdehyde + NADPH + H+ (R01775, EC 1.1.1.3). Catalysed by homoserine dehydrogenase: BP2784.
4. L-Homoserine => O-Phospho-L-homoserine. ATP + L-Homoserine <=> ADP + O-Phospho-L-homoserine (R01771, EC 2.7.1.39). Catalysed by homoserine kinase type II: thrB (BP1084).
5. O-Phospho-L-homoserine => L-Threonine. O-Phospho-L-homoserine + H2O <=> L-Threonine + Orthophosphate (R01466, EC 4.2.3.1). Catalysed by threonine synthase: thrC (BP2783).

[Serine biosynthesis, glycerate-3P => serine (module M00020, complete in this genome)]
1. 3-Phospho-D-glycerate <=> 3-Phosphonooxypyruvate. 3-Phospho-D-glycerate + NAD+ <=> 3-Phosphonooxypyruvate + NADH + H+ (R01513, EC 1.1.1.95). Catalysed by D-3-phosphoglycerate dehydrogenase / 2-oxoglutarate reductase: serA (BP0155).
2. 3-Phosphonooxypyruvate <=> O-Phospho-L-serine. O-Phospho-L-serine + 2-Oxoglutarate <=> 3-Phosphonooxypyruvate + L-Glutamate (R04173, EC 2.6.1.52). Catalysed by phosphoserine aminotransferase: serC (BP0945).
3. O-Phospho-L-serine => L-Serine. O-Phospho-L-serine + H2O <=> L-Serine + Orthophosphate (R00582, EC 3.1.3.3). Catalysed by phosphoserine phosphatase: serB (BP0863).

[Glycine cleavage system (module M00621, complete in this genome)]
1. Glycine + Lipoylprotein <=> [Protein]-S8-aminomethyldihydrolipoyllysine + CO2 (R03425, EC 1.4.4.2). Catalysed by glycine cleavage system P protein (glycine dehydrogenase): gcvP (BP0197).
2. [Protein]-S8-aminomethyldihydrolipoyllysine + Tetrahydrofolate <=> Dihydrolipoylprotein + 5,10-Methylenetetrahydrofolate + Ammonia (R04125, EC 2.1.2.10). Catalysed by glycine cleavage system T protein (aminomethyltransferase): gcvT (BP0195).
3. Dihydrolipoylprotein => Lipoylprotein. Dihydrolipoylprotein + NAD+ <=> Lipoylprotein + NADH + H+ (R03815, EC 1.8.1.4). Catalysed by dihydrolipoyl dehydrogenase: BP1729, lpdA (BP0995), odhL (BP1126), lpdA (BP0618).
4. From the substrate of step 2: Glycine + Tetrahydrofolate => Ammonia + 5,10-Methylenetetrahydrofolate. Glycine + Tetrahydrofolate + NAD+ <=> 5,10-Methylenetetrahydrofolate + Ammonia + CO2 + NADH + H+ (R01221, EC 1.4.1.27). Catalysed by glycine cleavage system P protein (glycine dehydrogenase): gcvP; dihydrolipoyl dehydrogenase: BP1729, lpdA, odhL; glycine cleavage system T protein (aminomethyltransferase): gcvT; glycine cleavage system H protein: gcvH (BP0196).

[Further reactions]
- L-2,4-Diaminobutanoate => N(gamma)-Acetyldiaminobutyrate. L-2,4-Diaminobutanoate + Acetyl-CoA <=> N(gamma)-Acetyldiaminobutyrate + CoA (R06978, EC 2.3.1.178). Catalysed by L-2,4-diaminobutyric acid acetyltransferase: ectA (BP2215).
- Glycine <=> L-Serine. 5,10-Methylenetetrahydrofolate + Glycine + H2O <=> Tetrahydrofolate + L-Serine (R00945, EC 2.1.2.1). Catalysed by glycine hydroxymethyltransferase: glyA (BP2952).
- L-Serine => Pyruvate. L-Serine <=> Pyruvate + Ammonia (R00220, EC 4.3.1.17, 4.3.1.19). Catalysed by L-serine dehydratase: sdaA (BP1258); threonine dehydratase: ilvA (BP0139), tdcB (BP0798).
- L-Threonine <=> Glycine. L-Threonine <=> Glycine + Acetaldehyde (R00751, EC 4.1.2.48). Catalysed by threonine aldolase: ltaE (BP2407).
- Glycine <=> L-Allothreonine. L-Allothreonine <=> Glycine + Acetaldehyde (R06171, EC 4.1.2.48). Catalysed by threonine aldolase: ltaE.
- L-Threonine => 2-Oxobutanoate. L-Threonine <=> 2-Oxobutanoate + Ammonia (R00996, EC 4.3.1.19). Catalysed by threonine dehydratase: ilvA, tdcB.
- L-Serine => Phosphatidylserine. CDP-diacylglycerol + L-Serine <=> CMP + Phosphatidylserine (R01800, EC 2.7.8.8). Catalysed by CDP-diacylglycerol---serine O-phosphatidyltransferase: pssA (BP0792).
- L-Serine => L-Tryptophan. L-Serine + Indoleglycerol phosphate <=> L-Tryptophan + D-Glyceraldehyde 3-phosphate + H2O (R02722, EC 4.2.1.20). Catalysed by tryptophan synthase alpha chain: trpA (BP3590); tryptophan synthase beta chain: trpB (BP3589).
- D-Glycerate <=> Hydroxypyruvate. D-Glycerate + NAD+ <=> Hydroxypyruvate + NADH + H+ (R01388, EC 1.1.1.81). Catalysed by glyoxylate/hydroxypyruvate reductase: BP2304, BP0283.
- D-Glycerate <=> Hydroxypyruvate. D-Glycerate + NADP+ <=> Hydroxypyruvate + NADPH + H+ (R01392, EC 1.1.1.79, 1.1.1.81). Catalysed by glyoxylate/hydroxypyruvate reductase: BP2304, BP0283.
- D-Glycerate => 2-Phospho-D-glycerate. D-Glycerate + ATP <=> 2-Phospho-D-glycerate + ADP (R08572, EC 2.7.1.165). Catalysed by glycerate 2-kinase: garK (BP3332).
- 2-Phospho-D-glycerate <=> 3-Phospho-D-glycerate (R01518, EC 5.4.2.11). Catalysed by 2,3-bisphosphoglycerate-dependent phosphoglycerate mutase: gpmA (BP0607); 2,3-bisphosphoglycerate-dependent phosphoglycerate mutase: gpmB (BP1455).

[Modules complete in this genome]
- Serine biosynthesis, glycerate-3P => serine (M00020)
- Threonine biosynthesis, aspartate => homoserine => threonine (M00018)
- Glycine cleavage system (M00621)
